# Homologous recombination - Corynebacterium glutamicum AR1
KEGG pathway cgq03440
Organism: Corynebacterium glutamicum AR1 (Prokaryotes > Bacteria > Actinomycetota > Corynebacterium)
The steps and any description are KEGG's general ones. This genome's genes are matched to them by orthology.
Only part of this genome's gene assignments is listed here.
Class: Genetic Information Processing > Replication and repair

Genes
CGLAR1_09165: polynucleotide phosphorylase [K00962; EC 2.7.7.8]
CGLAR1_08670: Holliday junction resolvase [K01159; EC 3.1.21.10]
CGLAR1_14280: helicase DnaB [K02314; EC 5.6.2.3]
CGLAR1_10690: DNA primase [K02316; EC 2.7.7.101]
CGLAR1_07150: DNA polymerase I [K02335; EC 2.7.7.7]
CGLAR1_09975: DNA polymerase III subunit alpha [K02337; EC 2.7.7.7]
CGLAR1_00010: DNA polymerase III subunit beta [K02338; EC 2.7.7.7]
CGLAR1_11085: hypothetical protein [K02340; EC 2.7.7.7]
CGLAR1_01865: DNA polymerase III subunit delta' [K02341; EC 2.7.7.7]
CGLAR1_01530: DNA polymerase III subunit epsilon [K02342; EC 2.7.7.7]
CGLAR1_06580: DNA polymerase III subunit epsilon [K02342; EC 2.7.7.7]
CGLAR1_06790: DNA polymerase III subunit epsilon [K02342; EC 2.7.7.7]
CGLAR1_09900: DNA polymerase III subunit epsilon [K02342; EC 2.7.7.7]
CGLAR1_01505: DNA polymerase III subunit gamma/tau [K02343; EC 2.7.7.7]
CGLAR1_08660: ATP-dependent DNA helicase RuvB [K03551; EC 5.6.2.4]
CGLAR1_04885: ATP-dependent DNA helicase RecQ [K03654; EC 5.6.2.4]
CGLAR1_00160: ATPase [K03655; EC 5.6.2.4]
CGLAR1_07005: ATP-dependent DNA helicase [K03655; EC 5.6.2.4]
CGLAR1_04310: DNA helicase II [K03657; EC 5.6.2.4]
CGLAR1_04325: ATP-dependent DNA helicase [K03657; EC 5.6.2.4]
CGLAR1_04695: ATP-dependent DNA helicase PcrA [K03657; EC 5.6.2.4]
CGLAR1_08380: primosome assembly protein PriA [K04066; EC 5.6.2.4]
CGLAR1_07195: ATPase AAA [K15255; EC 5.6.2.3]
